One subsystem of Model Exported from COBRA Toolbox (emilpaulitz/PCM), a genome-scale metabolic model of an organism or community that the file does not name: 16 reactions and 5 genes.

- Cysteine + [Enzyme]-cysteine ⇌ L-Alanine + [Enzyme]-S-sulfanylcysteine in the chloroplast. L-cysteine:[enzyme]-cysteine sulfurtransferase (EC 2.8.1.7), encoded by ATKyr_1_1G17320. KEGG R07460; MetaNetX MNXR111094.
- Adenosine 5-triphosphate + 5-phosphoribosyl-N-formyl glycineamidine → Adenosine 5-diphosphate + Orthophosphate + H+, proton + 5-Aminoimidazole ribonucleotide in the chloroplast. 2-Formamido-5-phospo-ribosyl acetamide cyclo-ligase (EC 6.3.3.1), encoded by ATKyr_1_3G50200. Rhea 23032, 23033; KEGG R04208; MetaNetX MNXR108734.
- H+, proton + 4-Amino-5-hydroxymethyl-2-methylpyrimidine diphosphate + 4-Methyl-5-(2-phosphooxyethyl)thiazole → Diphosphate, Pyrophosphate + Thiamin monophosphate in the chloroplast. 2-methyl-4-amino-5-hydroxymethylpyrimidine-diphosphate:4-methyl-5-(2-phosphoethyl)-thiazole 2-methyl-4-aminopyridine-5-methenyltransferase (EC 2.5.1.3), encoded by At1g22940. Rhea 22328, 22329; KEGG R03223; MetaNetX MNXR188922. Imported from aragem model, gpr from Uniprot
- 4-Amino-5-hydroxymethyl-2-methylpyrimidine diphosphate + 2-(2-Carboxy-4-methylthiazol-5-yl)ethyl phosphate ⇌ CO2, carbon dioxide + Diphosphate, Pyrophosphate + H+, proton + Thiamin monophosphate in the chloroplast. 2-methyl-4-amino-5-hydroxymethylpyrimidine-diphosphate:2-(2-carboxy-4-methylthiazol-5-yl)ethyl phosphate 2-methyl-4-aminopyrimidine-5-methenyltransferase (EC 2.5.1.3), encoded by At1g22940. Rhea 47848, 47849; KEGG R10712; MetaNetX MNXR114031.
- Adenosine 5-triphosphate + H+, proton + 4-Amino-5-hydroxymethyl-2-methylpyrimidine → Adenosine 5-diphosphate + 4-Amino-2-methyl-5-(phosphooxymethyl)pyrimidine in the chloroplast. ATP:4-amino-5-hydroxymethyl-2-methylpyrimidine 5-phosphotransferase (EC 2.7.1.49), encoded by At1g22940. Rhea 23096, 23097; KEGG R03471; MetaNetX MNXR188235. Imported from aragem model, gpr from Uniprot
- Adenosine 5-triphosphate + 4-Amino-2-methyl-5-(phosphooxymethyl)pyrimidine → Adenosine 5-diphosphate + 2 H+, proton + 4-Amino-5-hydroxymethyl-2-methylpyrimidine diphosphate in the chloroplast. ATP:4-amino-2-methyl-5-phosphomethylpyrimidine phosphotransferase (EC 2.7.4.7), no gene assigned. Rhea 19893, 19894; KEGG R04509; MetaNetX MNXR103045. Imported from aragem model, gpr from Uniprot
- S-Adenosylmethionine + 5-Aminoimidazole ribonucleotide ⇌ Formate + L-Methionine + H+, proton + 5'-Deoxyadenosine + 4-Amino-2-methyl-5-(phosphooxymethyl)pyrimidine + CO in the chloroplast. 5-amino-1-(5-phospho-D-ribosyl)imidazole formate-lyase (decarboxylating, 4-amino-2-methyl-5-phosphomethylpyrimidine-forming) (EC 4.1.99.17), encoded by At2g29630. Rhea 24840, 24841; KEGG R03472; MetaNetX MNXR108194.
- NAD+ + Glycine + H+, proton + [Protein]-L-cysteine → 3 H2O, water + ADP-5-ethyl-4-methylthiazole-2-carboxylate + Nicotinamide + [Protein]-dehydroalanine in the chloroplast. NAD+:glycine ADP-D-ribosyltransferase (dehydroalanine-producing) (EC 2.4.2.60), encoded by At5g54770. KEGG R10685; MetaNetX MNXR139808.
- H2O, water + Thiamin monophosphate → Orthophosphate + Thiamine in the chloroplast. thiamin monophosphate phosphohydrolase (EC 3.1.3.1, 3.1.3.100, 3.1.3.2), no gene assigned. Rhea 47948, 47949; KEGG R02135; MetaNetX MNXR104823. Imported from aragem model, gpr from Uniprot
- Adenosine 5-triphosphate + Thiamine → Adenosine 5-monophosphate + ThPP, Thiamine pyrophosphate + H+, proton in the chloroplast. ATP:thiamine diphosphotransferase (EC 2.7.6.2), no gene assigned. Rhea 11576, 11577; KEGG R00619; MetaNetX MNXR104886. Evidence and GPR from Uniprot or BRENDA
- H2O, water + ADP-5-ethyl-4-methylthiazole-2-carboxylate ⇌ Adenosine 5-monophosphate + 2 H+, proton + 2-(2-Carboxy-4-methylthiazol-5-yl)ethyl phosphate in the chloroplast. R10711, encoded by At5g54770. KEGG R10711; MetaNetX MNXR139812.
- H+, proton + Hydrosulfide + [Protein]-dehydroalanine → [Protein]-L-cysteine in the chloroplast. unknown reaction; added to make thiamine phostphate biosynthesis possible, no gene assigned.
- H2O, water + ThPP, Thiamine pyrophosphate ⇌ Orthophosphate + H+, proton + Thiamin monophosphate in the chloroplast. thiamin diphosphate phosphohydrolase (EC 3.6.1.15), no gene assigned. Rhea 27998, 27999; KEGG R00615; MetaNetX MNXR104756. Enzyme unknown. Rxn required for thiamine metabolism
- Adenosine 5-triphosphate + Thiamin monophosphate → Adenosine 5-diphosphate + ThPP, Thiamine pyrophosphate in the chloroplast. ATP:thiamin-phosphate phosphotransferase (EC 2.7.4.16), no gene assigned. Rhea 15913, 15914; KEGG R00617; MetaNetX MNXR104907. Evidence and GPR from Uniprot or BRENDA
- H2O, water + Thiamine → H+, proton + 4-Amino-5-hydroxymethyl-2-methylpyrimidine + 5-(2-Hydroxyethyl)-4-methylthiazole in the chloroplast. thiamin hydrolase (EC 3.5.99.2), no gene assigned. Rhea 17509, 17510; KEGG R02133; MetaNetX MNXR104901. Evidence and GPR from Uniprot or BRENDA
- Adenosine 5-triphosphate + 5-(2-Hydroxyethyl)-4-methylthiazole → Adenosine 5-diphosphate + H+, proton + 4-Methyl-5-(2-phosphooxyethyl)thiazole in the chloroplast. ATP:4-methyl-5-(2-hydroxyethyl)thiazole 2-phosphotransferase (EC 2.7.1.50), no gene assigned. Rhea 24212, 24213; KEGG R04448; MetaNetX MNXR100611. Evidence and GPR from Uniprot or BRENDA

Genes: ATKyr_1_1G17320, ATKyr_1_3G50200, At1g22940, At2g29630, At5g54770

Subsystem: Thiamine metabolism